Fatty acid synthesis in Lactobacillus reuteri ERR2221204
Subsystem of AGORA2 Lactobacillus reuteri ERR2221204, a genome-scale metabolic model of Lactobacillus reuteri ERR2221204, version 2.01. It holds 108 reactions and 6 genes.
Reactions are grouped by the subsystem they have in other AGORA2 strains.

- 10-methyl-trans-undec-2-enoyl-ACP + H+ + NADH => 10-methyl-undecanoyl-ACP + NAD+ in the cytoplasm. 10-methyl-trans-undec-2-enoyl-ACPNAD+ oxidoreductase (A-specific) (EC 1.3.1.9), encoded by ERR2221204.contigs.RAST.CDS.402.
- 10-methyl-undecanoyl-ACP + H+ + Malonyl-[acyl-carrier protein] => 12-methyl-3-oxo-tridecanoyl-ACP + acyl carrier protein + CO2 in the cytoplasm. 10-methyl-undecanoyl-ACPmalonyl-[acyl-carrier-protein] C-acyltransferase (decarboxylating) (EC 2.3.1.41), encoded by ERR2221204.contigs.RAST.CDS.412 and ERR2221204.contigs.RAST.CDS.408.
- 12-methyl-3-oxo-tridecanoyl-ACP + H+ + NADPH <=> 12-methyl-3-hydroxy-tridecanoyl-ACP + NADP+ in the cytoplasm. 12-methyl-3-oxo-tridecanoyl-ACPNADP+ oxidoreductase (EC 1.1.1.100), encoded by ERR2221204.contigs.RAST.CDS.409 or ERR2221204.contigs.RAST.CDS.104.
- 7 acyl carrier protein + 7 CO2 + 8 H2O + 16 NADP+ + Octadecanoyl-ACP (n-C18:0ACP) => Acetoacetyl-ACP + 23 H+ + 7 Malonyl-[acyl-carrier protein] + 16 NADPH in the cytoplasm. Fatty acid biosynthesis (n-C18:0), reversed, no gene assigned.
- Acetoacetyl-ACP + H+ + NADPH <=> (3R)-3-Hydroxyacyl-[acyl-carrier protein] + NADP+ in the cytoplasm. 3-oxoacyl-[acyl-carrier-protein] reductase (n-C4:0) (EC 1.1.1.100), encoded by ERR2221204.contigs.RAST.CDS.104 or ERR2221204.contigs.RAST.CDS.409.
- (3R)-3-Hydroxyacyl-[acyl-carrier protein] => But-2-enoyl-[acyl-carrier protein] + H2O in the cytoplasm. 3-hydroxyacyl-[acyl-carrier-protein] dehydratase (n-C4:0) (EC 4.2.1.59), no gene assigned.
- But-2-enoyl-[acyl-carrier protein] + H+ + NADH => Butyryl-ACP (n-C4:0ACP) + NAD+ in the cytoplasm. enoyl-[acyl-carrier-protein] reductase (NADH) (n-C4:0) (EC 1.3.1.9), encoded by ERR2221204.contigs.RAST.CDS.402.
- Butyryl-ACP (n-C4:0ACP) + H+ + Malonyl-[acyl-carrier protein] => 3-Oxohexanoyl-[acyl-carrier protein] + acyl carrier protein + CO2 in the cytoplasm. 3-oxoacyl-[acyl-carrier-protein] synthase (n-C6:0) (EC 2.3.1.41), encoded by ERR2221204.contigs.RAST.CDS.408 and ERR2221204.contigs.RAST.CDS.412.
- 3-Oxohexanoyl-[acyl-carrier protein] + H+ + NADPH <=> (R)-3-Hydroxyhexanoyl-[acyl-carrier protein] + NADP+ in the cytoplasm. 3-oxoacyl-[acyl-carrier-protein] reductase (n-C6:0) (EC 1.1.1.100), encoded by ERR2221204.contigs.RAST.CDS.104 or ERR2221204.contigs.RAST.CDS.409.
- (R)-3-Hydroxyhexanoyl-[acyl-carrier protein] => H2O + trans-Hex-2-enoyl-[acyl-carrier protein] in the cytoplasm. 3-hydroxyacyl-[acyl-carrier-protein] dehydratase (n-C6:0) (EC 4.2.1.59), no gene assigned.
- H+ + NADH + trans-Hex-2-enoyl-[acyl-carrier protein] => Hexanoyl-ACP (n-C6:0ACP) + NAD+ in the cytoplasm. enoyl-[acyl-carrier-protein] reductase (NADH) (n-C6:0) (EC 1.3.1.9), encoded by ERR2221204.contigs.RAST.CDS.402.
- H+ + Hexanoyl-ACP (n-C6:0ACP) + Malonyl-[acyl-carrier protein] => 3-Oxooctanoyl-[acyl-carrier protein] + acyl carrier protein + CO2 in the cytoplasm. 3-oxoacyl-[acyl-carrier-protein] synthase (n-C8:0) (EC 2.3.1.41), encoded by ERR2221204.contigs.RAST.CDS.412 and ERR2221204.contigs.RAST.CDS.408.
- 3-Oxooctanoyl-[acyl-carrier protein] + H+ + NADPH <=> (R)-3-Hydroxyoctanoyl-[acyl-carrier protein] + NADP+ in the cytoplasm. 3-oxoacyl-[acyl-carrier-protein] reductase (n-C8:0) (EC 1.1.1.100), encoded by ERR2221204.contigs.RAST.CDS.409 or ERR2221204.contigs.RAST.CDS.104.
- (R)-3-Hydroxyoctanoyl-[acyl-carrier protein] => H2O + trans-Oct-2-enoyl-[acyl-carrier protein] in the cytoplasm. 3-hydroxyacyl-[acyl-carrier-protein] dehydratase (n-C8:0) (EC 4.2.1.59), no gene assigned.
- H+ + NADH + trans-Oct-2-enoyl-[acyl-carrier protein] => NAD+ + Octanoyl-ACP (n-C8:0ACP) in the cytoplasm. enoyl-[acyl-carrier-protein] reductase (NADH) (n-C8:0) (EC 1.3.1.9), encoded by ERR2221204.contigs.RAST.CDS.402.
- H+ + Malonyl-[acyl-carrier protein] + Octanoyl-ACP (n-C8:0ACP) => 3-Oxodecanoyl-[acyl-carrier protein] + acyl carrier protein + CO2 in the cytoplasm. 3-oxoacyl-[acyl-carrier-protein] synthase (n-C10:0) (EC 2.3.1.41), encoded by ERR2221204.contigs.RAST.CDS.408 and ERR2221204.contigs.RAST.CDS.412.
- 3-Oxodecanoyl-[acyl-carrier protein] + H+ + NADPH <=> (R)-3-Hydroxydecanoyl-[acyl-carrier protein] + NADP+ in the cytoplasm. 3-oxoacyl-[acyl-carrier-protein] reductase (n-C10:0) (EC 1.1.1.100), encoded by ERR2221204.contigs.RAST.CDS.104 or ERR2221204.contigs.RAST.CDS.409.
- (R)-3-Hydroxydecanoyl-[acyl-carrier protein] => H2O + trans-Dec-2-enoyl-[acyl-carrier protein] in the cytoplasm. 3-hydroxyacyl-[acyl-carrier-protein] dehydratase (n-C10:0) (EC 4.2.1.59), no gene assigned.
- H+ + NADH + trans-Dec-2-enoyl-[acyl-carrier protein] => Decanoyl-ACP (n-C10:0ACP) + NAD+ in the cytoplasm. enoyl-[acyl-carrier-protein] reductase (NADH) (n-C10:0) (EC 1.3.1.9), encoded by ERR2221204.contigs.RAST.CDS.402.
- Decanoyl-ACP (n-C10:0ACP) + H+ + Malonyl-[acyl-carrier protein] => 3-Oxododecanoyl-[acyl-carrier protein] + acyl carrier protein + CO2 in the cytoplasm. 3-oxoacyl-[acyl-carrier-protein] synthase (n-C12:0) (EC 2.3.1.41), encoded by ERR2221204.contigs.RAST.CDS.412 and ERR2221204.contigs.RAST.CDS.408.
- 3-Oxododecanoyl-[acyl-carrier protein] + H+ + NADPH <=> (R)-3-Hydroxydodecanoyl-[acyl-carrier protein] + NADP+ in the cytoplasm. 3-oxoacyl-[acyl-carrier-protein] reductase (n-C12:0) (EC 1.1.1.100), encoded by ERR2221204.contigs.RAST.CDS.409 or ERR2221204.contigs.RAST.CDS.104.
- (R)-3-Hydroxydodecanoyl-[acyl-carrier protein] => H2O + trans-Dodec-2-enoyl-[acyl-carrier protein] in the cytoplasm. 3-hydroxyacyl-[acyl-carrier-protein] dehydratase (n-C12:0) (EC 4.2.1.59), no gene assigned.
- H+ + NADH + trans-Dodec-2-enoyl-[acyl-carrier protein] => Dodecanoyl-ACP (n-C12:0ACP) + NAD+ in the cytoplasm. enoyl-[acyl-carrier-protein] reductase (NADH) (n-C12:0) (EC 1.3.1.9), encoded by ERR2221204.contigs.RAST.CDS.402.
- Dodecanoyl-ACP (n-C12:0ACP) + H+ + Malonyl-[acyl-carrier protein] => 3-Oxotetradecanoyl-[acyl-carrier protein] + acyl carrier protein + CO2 in the cytoplasm. 3-oxoacyl-[acyl-carrier-protein] synthase (n-C14:0) (EC 2.3.1.41), encoded by ERR2221204.contigs.RAST.CDS.412 and ERR2221204.contigs.RAST.CDS.408.
- 3-Oxotetradecanoyl-[acyl-carrier protein] + H+ + NADPH <=> (R)-3-Hydroxytetradecanoyl-[acyl-carrier protein] + NADP+ in the cytoplasm. 3-oxoacyl-[acyl-carrier-protein] reductase (n-C14:0) (EC 1.1.1.100), encoded by ERR2221204.contigs.RAST.CDS.409 or ERR2221204.contigs.RAST.CDS.104.
- (R)-3-Hydroxytetradecanoyl-[acyl-carrier protein] => H2O + trans-Tetradec-2-enoyl-[acyl-carrier protein] in the cytoplasm. 3-hydroxyacyl-[acyl-carrier-protein] dehydratase (n-C14:0) (EC 4.2.1.59), no gene assigned.
- H+ + NADH + trans-Tetradec-2-enoyl-[acyl-carrier protein] => Myristoyl-ACP (n-C14:0ACP) + NAD+ in the cytoplasm. enoyl-[acyl-carrier-protein] reductase (NADH) (n-C14:0) (EC 1.3.1.9), encoded by ERR2221204.contigs.RAST.CDS.402.
- H+ + Malonyl-[acyl-carrier protein] + Myristoyl-ACP (n-C14:0ACP) => 3-Oxohexadecanoyl-[acyl-carrier protein] + acyl carrier protein + CO2 in the cytoplasm. 3-oxoacyl-[acyl-carrier-protein] synthase (n-C16:0) (EC 2.3.1.41), encoded by ERR2221204.contigs.RAST.CDS.408 and ERR2221204.contigs.RAST.CDS.412.
- 3-Oxohexadecanoyl-[acyl-carrier protein] + H+ + NADPH <=> R-3-hydroxypalmitoyl-[acyl-carrier protein] + NADP+ in the cytoplasm. 3-oxoacyl-[acyl-carrier-protein] reductase (n-C16:0) (EC 1.1.1.100), encoded by ERR2221204.contigs.RAST.CDS.104 or ERR2221204.contigs.RAST.CDS.409.
- R-3-hydroxypalmitoyl-[acyl-carrier protein] => H2O + trans-Hexadec-2-enoyl-[acyl-carrier protein] in the cytoplasm. 3-hydroxyacyl-[acyl-carrier-protein] dehydratase (n-C16:0) (EC 4.2.1.59), no gene assigned.
- H+ + NADH + trans-Hexadec-2-enoyl-[acyl-carrier protein] => NAD+ + Palmitoyl-ACP (n-C16:0ACP) in the cytoplasm. enoyl-[acyl-carrier-protein] reductase (NADH) (n-C16:0) (EC 1.3.1.9), encoded by ERR2221204.contigs.RAST.CDS.402.
- H+ + Malonyl-[acyl-carrier protein] + Palmitoyl-ACP (n-C16:0ACP) => 3-Oxooctadecanoyl-[acyl-carrier protein] + acyl carrier protein + CO2 in the cytoplasm. 3-oxoacyl-[acyl-carrier-protein] synthase (n-C18:0) (EC 2.3.1.41), encoded by ERR2221204.contigs.RAST.CDS.408 and ERR2221204.contigs.RAST.CDS.412.
- 3-Oxooctadecanoyl-[acyl-carrier protein] + H+ + NADPH <=> (R)-3-Hydroxyoctadecanoyl-[acyl-carrier protein] + NADP+ in the cytoplasm. 3-oxoacyl-[acyl-carrier-protein] reductase (n-C18:0) (EC 1.1.1.100), encoded by ERR2221204.contigs.RAST.CDS.409 or ERR2221204.contigs.RAST.CDS.104.
- (R)-3-Hydroxyoctadecanoyl-[acyl-carrier protein] => H2O + trans-octadec-2-enoyl-[acyl-carrier protein] in the cytoplasm. 3-hydroxyacyl-[acyl-carrier-protein] dehydratase (n-C18:0) (EC 4.2.1.59), no gene assigned.
- H+ + NADH + trans-octadec-2-enoyl-[acyl-carrier protein] => NAD+ + Octadecanoyl-ACP (n-C18:0ACP) in the cytoplasm. enoyl-[acyl-carrier-protein] reductase (NADH) (n-C18:0) (EC 1.3.1.9), encoded by ERR2221204.contigs.RAST.CDS.402.
- 10-methyl-dodecanoyl-ACP + H+ + Malonyl-[acyl-carrier protein] => 12-methyl-3-oxo-tetra-decanoyl-ACP + acyl carrier protein + CO2 in the cytoplasm. 10-methyl-dodecanoyl-ACPmalonyl-[acyl-carrier-protein] C-acyltransferase (decarboxylating) (EC 2.3.1.41), encoded by ERR2221204.contigs.RAST.CDS.408 and ERR2221204.contigs.RAST.CDS.412.
- 12-methyl-3-oxo-tetra-decanoyl-ACP + H+ + NADPH <=> 12-methyl-3-hydroxy-tetra-decanoyl-ACP + NADP+ in the cytoplasm. 12-methyl-3-oxo-tetra-decanoyl-ACPNADP+ oxidoreductase (EC 1.1.1.100), encoded by ERR2221204.contigs.RAST.CDS.409 or ERR2221204.contigs.RAST.CDS.104.
- 12-methyl-3-hydroxy-tetra-decanoyl-ACP => 12-methyl-trans-tetra-dec-2-enoyl-ACP + H2O in the cytoplasm. 12-methyl-3-hydroxy-tetra-decanoyl-ACP hydro-lyase (EC 4.2.1.59), no gene assigned.
- 12-methyl-trans-tetra-dec-2-enoyl-ACP + H+ + NADH => 12-methyl-tetra-decanoyl-ACP + NAD+ in the cytoplasm. 12-methyl-trans-tetra-dec-2-enoyl-ACPNAD+ oxidoreductase (A-specific) (EC 1.3.1.9), encoded by ERR2221204.contigs.RAST.CDS.402.
- 12-methyl-tetra-decanoyl-ACP + H+ + Malonyl-[acyl-carrier protein] => 14-methyl-3-oxo-hexa-decanoyl-ACP + acyl carrier protein + CO2 in the cytoplasm. 12-methyl-tetra-decanoyl-ACPmalonyl-[acyl-carrier-protein] C-acyltransferase (decarboxylating) (EC 2.3.1.41), encoded by ERR2221204.contigs.RAST.CDS.408 and ERR2221204.contigs.RAST.CDS.412.
- 14-methyl-3-oxo-hexa-decanoyl-ACP + H+ + NADPH <=> 14-methyl-3-hydroxy-hexa-decanoyl-ACP + NADP+ in the cytoplasm. 14-methyl-3-oxo-hexa-decanoyl-ACPNADP+ oxidoreductase (EC 1.1.1.100), encoded by ERR2221204.contigs.RAST.CDS.409 or ERR2221204.contigs.RAST.CDS.104.
- 14-methyl-3-hydroxy-hexa-decanoyl-ACP => 14-methyl-trans-hexa-dec-2-enoyl-ACP + H2O in the cytoplasm. 14-methyl-3-hydroxy-hexa-decanoyl-ACP hydro-lyase (EC 4.2.1.59), no gene assigned.
- 14-methyl-trans-hexa-dec-2-enoyl-ACP + H+ + NADH => 14-methyl-hexa-decanoyl-ACP + NAD+ in the cytoplasm. 14-methyl-trans-hexa-dec-2-enoyl-ACPNAD+ oxidoreductase (A-specific) (EC 1.3.1.9), encoded by ERR2221204.contigs.RAST.CDS.402.
- 11-methyl-dodecanoyl-ACP + H+ + Malonyl-[acyl-carrier protein] => 13-methyl-3-oxo-tetra-decanoyl-ACP + acyl carrier protein + CO2 in the cytoplasm. 11-methyl-dodecanoyl-ACPmalonyl-[acyl-carrier-protein] C-acyltransferase (decarboxylating) (EC 2.3.1.41), encoded by ERR2221204.contigs.RAST.CDS.412 and ERR2221204.contigs.RAST.CDS.408.
- 13-methyl-3-oxo-tetra-decanoyl-ACP + H+ + NADPH <=> 13-methyl-3-hydroxy-tetra-decanoyl-ACP + NADP+ in the cytoplasm. 13-methyl-3-oxo-tetra-decanoyl-ACPNADP+ oxidoreductase (EC 1.1.1.100), encoded by ERR2221204.contigs.RAST.CDS.104 or ERR2221204.contigs.RAST.CDS.409.
- 13-methyl-3-hydroxy-tetra-decanoyl-ACP => 13-methyl-trans-tetra-dec-2-enoyl-ACP + H2O in the cytoplasm. 13-methyl-3-hydroxy-tetra-decanoyl-ACP hydro-lyase (EC 4.2.1.59), no gene assigned.
- 13-methyl-trans-tetra-dec-2-enoyl-ACP + H+ + NADH => 13-methyl-tetra-decanoyl-ACP + NAD+ in the cytoplasm. 13-methyl-trans-tetra-dec-2-enoyl-ACPNAD+ oxidoreductase (A-specific) (EC 1.3.1.9), encoded by ERR2221204.contigs.RAST.CDS.402.
- 13-methyl-tetra-decanoyl-ACP + H+ + Malonyl-[acyl-carrier protein] => 15-methyl-3-oxo-hexa-decanoyl-ACP + acyl carrier protein + CO2 in the cytoplasm. 13-methyl-tetra-decanoyl-ACPmalonyl-[acyl-carrier-protein] C-acyltransferase (decarboxylating) (EC 2.3.1.41), encoded by ERR2221204.contigs.RAST.CDS.412 and ERR2221204.contigs.RAST.CDS.408.
- 15-methyl-3-oxo-hexa-decanoyl-ACP + H+ + NADPH <=> 15-methyl-3-hydroxy-hexa-decanoyl-ACP + NADP+ in the cytoplasm. 15-methyl-3-oxo-hexa-decanoyl-ACPNADP+ oxidoreductase (EC 1.1.1.100), encoded by ERR2221204.contigs.RAST.CDS.104 or ERR2221204.contigs.RAST.CDS.409.
- 15-methyl-3-hydroxy-hexa-decanoyl-ACP => 15-methyl-trans-hexa-dec-2-enoyl-ACP + H2O in the cytoplasm. 15-methyl-3-hydroxy-hexa-decanoyl-ACP hydro-lyase (EC 4.2.1.59), no gene assigned.
- 15-methyl-trans-hexa-dec-2-enoyl-ACP + H+ + NADH => 15-methyl-hexa-decanoyl-ACP + NAD+ in the cytoplasm. 15-methyl-trans-hexa-dec-2-enoyl-ACPNAD+ oxidoreductase (A-specific) (EC 1.3.1.9), encoded by ERR2221204.contigs.RAST.CDS.402.
- 12-methyl-tridecanoyl-ACP + H+ + Malonyl-[acyl-carrier protein] => 14-methyl-3-oxo-pentadecanoyl-ACP + acyl carrier protein + CO2 in the cytoplasm. 12-methyl-tridecanoyl-ACPmalonyl-[acyl-carrier-protein] C-acyltransferase (decarboxylating) (EC 2.3.1.41), encoded by ERR2221204.contigs.RAST.CDS.408 and ERR2221204.contigs.RAST.CDS.412.
- 14-methyl-3-oxo-pentadecanoyl-ACP + H+ + NADPH <=> 14-methyl-3-hydroxy-pentadecanoyl-ACP + NADP+ in the cytoplasm. 14-methyl-3-oxo-pentadecanoyl-ACPNADP+ oxidoreductase (EC 1.1.1.100), encoded by ERR2221204.contigs.RAST.CDS.104 or ERR2221204.contigs.RAST.CDS.409.
- 2-methylpropionyl-ACP,isobutyryl-ACP + H+ + Malonyl-[acyl-carrier protein] => 4-methyl-3-oxo-pentanoyl-ACP + acyl carrier protein + CO2 in the cytoplasm. 2-methylpropionyl-ACPmalonyl-[acyl-carrier-protein] C-acyltransferase (decarboxylating) (EC 2.3.1.41), encoded by ERR2221204.contigs.RAST.CDS.412 and ERR2221204.contigs.RAST.CDS.408.
- 4-methyl-3-oxo-pentanoyl-ACP + H+ + NADPH <=> 4-methyl-3-hydroxy-pentanoyl-ACP + NADP+ in the cytoplasm. 4-methyl-3-oxo-pentanoyl-ACPNADP+ oxidoreductase (EC 1.1.1.100), encoded by ERR2221204.contigs.RAST.CDS.409 or ERR2221204.contigs.RAST.CDS.104.
- 3-methylbutanoyl-ACP,isovaleryl-ACP + H+ + Malonyl-[acyl-carrier protein] => 5-methyl-3-oxo-hexanoyl-ACP + acyl carrier protein + CO2 in the cytoplasm. 3-methylbutanoyl-ACPmalonyl-[acyl-carrier-protein] C-acyltransferase (decarboxylating) (EC 2.3.1.41), encoded by ERR2221204.contigs.RAST.CDS.408 and ERR2221204.contigs.RAST.CDS.412.
- 5-methyl-3-oxo-hexanoyl-ACP + H+ + NADPH <=> 5-methyl-3-hydroxy-hexanoyl-ACP + NADP+ in the cytoplasm. 5-methyl-3-oxo-hexanoyl-ACPNADP+ oxidoreductase (EC 1.1.1.100), encoded by ERR2221204.contigs.RAST.CDS.409 or ERR2221204.contigs.RAST.CDS.104.
- 5-methyl-3-hydroxy-hexanoyl-ACP => 5-methyl-trans-hex-2-enoyl-ACP + H2O in the cytoplasm. 5-methyl-3-hydroxy-hexanoyl-ACP hydro-lyase (EC 4.2.1.59), no gene assigned.
- 5-methyl-trans-hex-2-enoyl-ACP + H+ + NADH => 5-methyl-hexanoyl-ACP + NAD+ in the cytoplasm. 5-methyl-trans-hex-2-enoyl-ACPNAD+ oxidoreductase (A-specific) (EC 1.3.1.9), encoded by ERR2221204.contigs.RAST.CDS.402.
- 5-methyl-hexanoyl-ACP + H+ + Malonyl-[acyl-carrier protein] => 7-methyl-3-oxo-octanoyl-ACP + acyl carrier protein + CO2 in the cytoplasm. 5-methyl-hexanoyl-ACPmalonyl-[acyl-carrier-protein] C-acyltransferase (decarboxylating) (EC 2.3.1.41), encoded by ERR2221204.contigs.RAST.CDS.408 and ERR2221204.contigs.RAST.CDS.412.
- 7-methyl-3-oxo-octanoyl-ACP + H+ + NADPH <=> 7-methyl-3-hydroxy-octanoyl-ACP + NADP+ in the cytoplasm. 7-methyl-3-oxo-octanoyl-ACPNADP+ oxidoreductase (EC 1.1.1.100), encoded by ERR2221204.contigs.RAST.CDS.409 or ERR2221204.contigs.RAST.CDS.104.
- 7-methyl-3-hydroxy-octanoyl-ACP => 7-methyl-trans-oct-2-enoyl-ACP + H2O in the cytoplasm. 7-methyl-3-hydroxy-octanoyl-ACP hydro-lyase (EC 4.2.1.59), no gene assigned.
- 7-methyl-trans-oct-2-enoyl-ACP + H+ + NADH => 7-methyl-octanoyl-ACP + NAD+ in the cytoplasm. 7-methyl-trans-oct-2-enoyl-ACPNAD+ oxidoreductase (A-specific) (EC 1.3.1.9), encoded by ERR2221204.contigs.RAST.CDS.402.
- 7-methyl-octanoyl-ACP + H+ + Malonyl-[acyl-carrier protein] => 9-methyl-3-oxo-decanoyl-ACP + acyl carrier protein + CO2 in the cytoplasm. 7-methyl-octanoyl-ACPmalonyl-[acyl-carrier-protein] C-acyltransferase (decarboxylating) (EC 2.3.1.41), encoded by ERR2221204.contigs.RAST.CDS.412 and ERR2221204.contigs.RAST.CDS.408.
- 9-methyl-3-oxo-decanoyl-ACP + H+ + NADPH <=> 9-methyl-3-hydroxy-decanoyl-ACP + NADP+ in the cytoplasm. 9-methyl-3-oxo-decanoyl-ACPNADP+ oxidoreductase (EC 1.1.1.100), encoded by ERR2221204.contigs.RAST.CDS.409 or ERR2221204.contigs.RAST.CDS.104.
- 9-methyl-3-hydroxy-decanoyl-ACP => 9-methyl-trans-dec-2-enoyl-ACP + H2O in the cytoplasm. 9-methyl-3-hydroxy-decanoyl-ACP hydro-lyase (EC 4.2.1.59), no gene assigned.
- 9-methyl-trans-dec-2-enoyl-ACP + H+ + NADH => 9-methyl-decanoyl-ACP + NAD+ in the cytoplasm. 9-methyl-trans-dec-2-enoyl-ACPNAD+ oxidoreductase (A-specific) (EC 1.3.1.9), encoded by ERR2221204.contigs.RAST.CDS.402.
- 9-methyl-decanoyl-ACP + H+ + Malonyl-[acyl-carrier protein] => 11-methyl-3-oxo-dodecanoyl-ACP + acyl carrier protein + CO2 in the cytoplasm. 9-methyl-decanoyl-ACPmalonyl-[acyl-carrier-protein] C-acyltransferase (decarboxylating) (EC 2.3.1.41), encoded by ERR2221204.contigs.RAST.CDS.408 and ERR2221204.contigs.RAST.CDS.412.
- 11-methyl-3-oxo-dodecanoyl-ACP + H+ + NADPH <=> 11-methyl-3-hydroxy-dodecanoyl-ACP + NADP+ in the cytoplasm. 11-methyl-3-oxo-dodecanoyl-ACPNADP+ oxidoreductase (EC 1.1.1.100), encoded by ERR2221204.contigs.RAST.CDS.104 or ERR2221204.contigs.RAST.CDS.409.
- 11-methyl-3-hydroxy-dodecanoyl-ACP => 11-methyl-trans-dodec-2-enoyl-ACP + H2O in the cytoplasm. 11-methyl-3-hydroxy-dodecanoyl-ACP hydro-lyase (EC 4.2.1.59), no gene assigned.
- 11-methyl-trans-dodec-2-enoyl-ACP + H+ + NADH => 11-methyl-dodecanoyl-ACP + NAD+ in the cytoplasm. 11-methyl-trans-dodec-2-enoyl-ACPNAD+ oxidoreductase (A-specific) (EC 1.3.1.9), encoded by ERR2221204.contigs.RAST.CDS.402.
- 2-methylbutanoyl-ACP,2-methylbutyryl-ACP + H+ + Malonyl-[acyl-carrier protein] => 4-methyl-3-oxo-hexanoyl-ACP + acyl carrier protein + CO2 in the cytoplasm. 4-methyl-3-oxo-hexanoyl-ACPmalonyl-[acyl-carrier-protein] C-acyltransferase (decarboxylating) (EC 2.3.1.41), encoded by ERR2221204.contigs.RAST.CDS.412 and ERR2221204.contigs.RAST.CDS.408.
- 4-methyl-3-oxo-hexanoyl-ACP + H+ + NADPH <=> 4-methyl-3-hydroxy-hexanoyl-ACP + NADP+ in the cytoplasm. 4-methyl-3-oxo-hexanoyl-ACPNADP+ oxidoreductase (EC 1.1.1.100), encoded by ERR2221204.contigs.RAST.CDS.409 or ERR2221204.contigs.RAST.CDS.104.
- 4-methyl-3-hydroxy-hexanoyl-ACP => 4-methyl-trans-hex-2-enoyl-ACP + H2O in the cytoplasm. 4-methyl-3-hydroxy-hexanoyl-ACP hydro-lyase (EC 4.2.1.59), no gene assigned.
- 4-methyl-trans-hex-2-enoyl-ACP + H+ + NADH => 4-methyl-hexanoyl-ACP + NAD+ in the cytoplasm. 4-methyl-trans-hex-2-enoyl-ACPNAD+ oxidoreductase (A-specific) (EC 1.3.1.9), encoded by ERR2221204.contigs.RAST.CDS.402.
- 4-methyl-hexanoyl-ACP + H+ + Malonyl-[acyl-carrier protein] => 6-methyl-3-oxo-octanoyl-ACP + acyl carrier protein + CO2 in the cytoplasm. 4-methyl-hexanoyl-ACPmalonyl-[acyl-carrier-protein] C-acyltransferase (decarboxylating) (EC 2.3.1.41), encoded by ERR2221204.contigs.RAST.CDS.412 and ERR2221204.contigs.RAST.CDS.408.
- 6-methyl-3-oxo-octanoyl-ACP + H+ + NADPH <=> 6-methyl-3-hydroxy-octanoyl-ACP + NADP+ in the cytoplasm. 6-methyl-3-oxo-octanoyl-ACPNADP+ oxidoreductase (EC 1.1.1.100), encoded by ERR2221204.contigs.RAST.CDS.104 or ERR2221204.contigs.RAST.CDS.409.
- 6-methyl-3-hydroxy-octanoyl-ACP => 6-methyl-trans-oct-2-enoyl-ACP + H2O in the cytoplasm. 6-methyl-3-hydroxy-octanoyl-ACP hydro-lyase (EC 4.2.1.59), no gene assigned.
- 6-methyl-trans-oct-2-enoyl-ACP + H+ + NADH => 6-methyl-octanoyl-ACP + NAD+ in the cytoplasm. 6-methyl-trans-oct-2-enoyl-ACPNAD+ oxidoreductase (A-specific) (EC 1.3.1.9), encoded by ERR2221204.contigs.RAST.CDS.402.
- 6-methyl-octanoyl-ACP + H+ + Malonyl-[acyl-carrier protein] => 8-methyl-3-oxo-decanoyl-ACP + acyl carrier protein + CO2 in the cytoplasm. 6-methyl-octanoyl-ACPmalonyl-[acyl-carrier-protein] C-acyltransferase (decarboxylating) (EC 2.3.1.41), encoded by ERR2221204.contigs.RAST.CDS.408 and ERR2221204.contigs.RAST.CDS.412.
- 8-methyl-3-oxo-decanoyl-ACP + H+ + NADPH <=> 8-methyl-3-hydroxy-decanoyl-ACP + NADP+ in the cytoplasm. 8-methyl-3-oxo-decanoyl-ACPNADP+ oxidoreductase (EC 1.1.1.100), encoded by ERR2221204.contigs.RAST.CDS.409 or ERR2221204.contigs.RAST.CDS.104.
- 8-methyl-3-hydroxy-decanoyl-ACP => 8-methyl-trans-dec-2-enoyl-ACP + H2O in the cytoplasm. 8-methyl-3-hydroxy-decanoyl-ACP hydro-lyase (EC 4.2.1.59), no gene assigned.
- 8-methyl-trans-dec-2-enoyl-ACP + H+ + NADH => 8-methyl-decanoyl-ACP + NAD+ in the cytoplasm. 8-methyl-trans-dec-2-enoyl-ACPNAD+ oxidoreductase (A-specific) (EC 1.3.1.9), encoded by ERR2221204.contigs.RAST.CDS.402.
- 8-methyl-decanoyl-ACP + H+ + Malonyl-[acyl-carrier protein] => 10-methyl-3-oxo-dodecanoyl-ACP + acyl carrier protein + CO2 in the cytoplasm. 8-methyl-decanoyl-ACPmalonyl-[acyl-carrier-protein] C-acyltransferase (decarboxylating) (EC 2.3.1.41), encoded by ERR2221204.contigs.RAST.CDS.408 and ERR2221204.contigs.RAST.CDS.412.
- 10-methyl-3-oxo-dodecanoyl-ACP + H+ + NADPH <=> 10-methyl-3-hydroxy-dodecanoyl-ACP + NADP+ in the cytoplasm. 10-methyl-3-oxo-dodecanoyl-ACPNADP+ oxidoreductase (EC 1.1.1.100), encoded by ERR2221204.contigs.RAST.CDS.104 or ERR2221204.contigs.RAST.CDS.409.
- 10-methyl-3-hydroxy-dodecanoyl-ACP => 10-methyl-trans-dodec-2-enoyl-ACP + H2O in the cytoplasm. 10-methyl-3-hydroxy-dodecanoyl-ACP hydro-lyase (EC 4.2.1.59), no gene assigned.
- 10-methyl-trans-dodec-2-enoyl-ACP + H+ + NADH => 10-methyl-dodecanoyl-ACP + NAD+ in the cytoplasm. 10-methyl-trans-dodec-2-enoyl-ACPNAD+ oxidoreductase (A-specific) (EC 1.3.1.9), encoded by ERR2221204.contigs.RAST.CDS.402.
- 4-methyl-pentanoyl-ACP + H+ + Malonyl-[acyl-carrier protein] => 6-methyl-3-oxo-heptanoyl-ACP + acyl carrier protein + CO2 in the cytoplasm. 4-methyl-pentanoyl-ACPmalonyl-[acyl-carrier-protein] C-acyltransferase (decarboxylating) (EC 2.3.1.41), encoded by ERR2221204.contigs.RAST.CDS.408 and ERR2221204.contigs.RAST.CDS.412.
- 6-methyl-3-oxo-heptanoyl-ACP + H+ + NADPH <=> 6-methyl-3-hydroxy-heptanoyl-ACP + NADP+ in the cytoplasm. 6-methyl-3-oxo-heptanoyl-ACPNADP+ oxidoreductase (EC 1.1.1.100), encoded by ERR2221204.contigs.RAST.CDS.409 or ERR2221204.contigs.RAST.CDS.104.
- 6-methyl-heptanoyl-ACP + H+ + Malonyl-[acyl-carrier protein] => 8-methyl-3-oxo-nonanoyl-ACP + acyl carrier protein + CO2 in the cytoplasm. 6-methyl-heptanoyl-ACPmalonyl-[acyl-carrier-protein] C-acyltransferase (decarboxylating) (EC 2.3.1.41), encoded by ERR2221204.contigs.RAST.CDS.408 and ERR2221204.contigs.RAST.CDS.412.
- 8-methyl-3-oxo-nonanoyl-ACP + H+ + NADPH <=> 8-methyl-3-hydroxy-nonanoyl-ACP + NADP+ in the cytoplasm. 8-methyl-3-oxo-nonanoyl-ACPNADP+ oxidoreductase (EC 1.1.1.100), encoded by ERR2221204.contigs.RAST.CDS.104 or ERR2221204.contigs.RAST.CDS.409.
- 8-methyl-nonanoyl-ACP + H+ + Malonyl-[acyl-carrier protein] => 10-methyl-3-oxo-undecanoyl-ACP + acyl carrier protein + CO2 in the cytoplasm. 8-methyl-nonanoyl-ACPmalonyl-[acyl-carrier-protein] C-acyltransferase (decarboxylating) (EC 2.3.1.41), encoded by ERR2221204.contigs.RAST.CDS.412 and ERR2221204.contigs.RAST.CDS.408.
- 10-methyl-3-oxo-undecanoyl-ACP + H+ + NADPH <=> 10-methyl-3-hydroxy-undecanoyl-ACP + NADP+ in the cytoplasm. 10-methyl-3-oxo-undecanoyl-ACPNADP+ oxidoreductase (EC 1.1.1.100), encoded by ERR2221204.contigs.RAST.CDS.104 or ERR2221204.contigs.RAST.CDS.409.
- Acetyl-ACP + H+ + Malonyl-[acyl-carrier protein] => acyl carrier protein + Acetoacetyl-ACP + CO2 in the cytoplasm. beta-ketoacyl-ACP synthase (EC 2.3.1.41), encoded by ERR2221204.contigs.RAST.CDS.408 and ERR2221204.contigs.RAST.CDS.412.
- 12-methyl-trans-tridec-2-enoyl-ACP + H+ + NADH => 12-methyl-tridecanoyl-ACP + NAD+ in the cytoplasm. 12-methyl-trans-tridec-2-enoyl-ACPNAD+ oxidoreductase (A-specific) (EC 1.3.1.9), encoded by ERR2221204.contigs.RAST.CDS.402.
- 14-methyl-trans-pentadec-2-enoyl-ACP + H+ + NADH => 14-methyl-pentadecanoyl-ACP + NAD+ in the cytoplasm. 14-methyl-trans-pentadec-2-enoyl-ACPNAD+ oxidoreductase (A-specific) (EC 1.3.1.9), encoded by ERR2221204.contigs.RAST.CDS.402.
- 4-methyl-trans-pent-2-enoyl-ACP + H+ + NADH => 4-methyl-pentanoyl-ACP + NAD+ in the cytoplasm. 4-methyl-trans-pent-2-enoyl-ACPNAD+ oxidoreductase (A-specific) (EC 1.3.1.9), encoded by ERR2221204.contigs.RAST.CDS.402.
- 6-methyl-trans-hept-2-enoyl-ACP + H+ + NADH => 6-methyl-heptanoyl-ACP + NAD+ in the cytoplasm. 6-methyl-trans-hept-2-enoyl-ACPNAD+ oxidoreductase (A-specific) (EC 1.3.1.9), encoded by ERR2221204.contigs.RAST.CDS.402.
- 8-methyl-trans-non-2-enoyl-ACP + H+ + NADH => 8-methyl-nonanoyl-ACP + NAD+ in the cytoplasm. 8-methyl-trans-non-2-enoyl-ACPNAD+ oxidoreductase (A-specific) (EC 1.3.1.9), encoded by ERR2221204.contigs.RAST.CDS.402.
- Acetoacetyl-CoA + H+ + NADH <=> (S)-3-hydroxybutanoyl-CoA(4-) + NAD+ in the cytoplasm. 3-hydroxyacyl-CoA dehydrogenase (acetoacetyl-CoA) (EC 1.1.1.35), encoded by ERR2221204.contigs.RAST.CDS.1544 and unknown gene.
- 3-Oxohexanoyl-CoA + H+ + NADH <=> (S)-3-Hydroxyhexanoyl-CoA + NAD+ in the cytoplasm. 3-hydroxyacyl-CoA dehydrogenase (3-oxohexanoyl-CoA) (EC 1.1.1.35), encoded by ERR2221204.contigs.RAST.CDS.1544 and unknown gene.
- 3-Oxooctanoyl-CoA + H+ + NADH <=> (S)-3-Hydroxyoctanoyl-CoA + NAD+ in the cytoplasm. 3-hydroxyacyl-CoA dehydrogenase (3-oxooctanoyl-CoA) (EC 1.1.1.35), encoded by ERR2221204.contigs.RAST.CDS.1544 and unknown gene.
- 3-Oxodecanoyl-CoA + H+ + NADH <=> (S)-3-Hydroxydecanoyl-CoA + NAD+ in the cytoplasm. 3-hydroxyacyl-CoA dehydrogenase (3-oxodecanoyl-CoA) (EC 1.1.1.35), encoded by unknown gene and ERR2221204.contigs.RAST.CDS.1544.
- 3-Oxododecanoyl-CoA + H+ + NADH <=> (S)-3-Hydroxydodecanoyl-CoA + NAD+ in the cytoplasm. 3-hydroxyacyl-CoA dehydrogenase (3-oxododecanoyl-CoA) (EC 1.1.1.35), encoded by ERR2221204.contigs.RAST.CDS.1544 and unknown gene.
- 3-Oxotetradecanoyl-CoA + H+ + NADH <=> (S)-3-Hydroxytetradecanoyl-CoA + NAD+ in the cytoplasm. 3-hydroxyacyl-CoA dehydrogenase (3-oxotetradecanoyl-CoA) (EC 1.1.1.35), encoded by ERR2221204.contigs.RAST.CDS.1544 and unknown gene.
- 3-oxopalmitoyl-CoA(4-) + H+ + NADH <=> (S)-3-Hydroxyhexadecanoyl-CoA + NAD+ in the cytoplasm. 3-hydroxyacyl-CoA dehydrogenase (3-oxohexadecanoyl-CoA) (EC 1.1.1.35), encoded by unknown gene and ERR2221204.contigs.RAST.CDS.1544.
- (2S,3S)-3-hydroxy-2-methylbutanoyl-CoA(4-) + NAD+ <=> 2-methylacetoacetyl-CoA(4-) + H+ + NADH in the cytoplasm. 3-hydroxyacyl-CoA dehydrogenase (2-Methylacetoacetyl-CoA) (EC 1.1.1.35), encoded by ERR2221204.contigs.RAST.CDS.1544 and unknown gene.
- (3S)-3-Hydroxyadipyl-CoA + NAD+ => H+ + NADH + 3-Oxoadipyl-CoA in the cytoplasm. 3-hydroxyadipyl-CoA dehydrogenase (NADH) (EC 1.1.1.35), encoded by ERR2221204.contigs.RAST.CDS.1544 and unknown gene.